iNovo_base_2022 (GLBRC/iNovo): Methane metabolism
Organism: an organism or community that the file does not name
3 reactions and 4 genes.
The model file names no subsystems; reactions are grouped by the subsystem or pathway that their identifiers have in BiGG, VMH, KEGG or MetaCyc, so a group may be only a fragment of its pathway.

- S-Formylglutathione + H2O => Formate + Glutathione in the cytosol. S-formylglutathione hydrolase, encoded by SARO_RS14815.
- Glutathione + formaldehyde <=> S-(Hydroxymethyl)glutathione in the cytosol. S-hydroxymethylglutathione formaldehyde-lyase, encoded by unknown gene.
- S-(Hydroxymethyl)glutathione + NAD+ => S-Formylglutathione + NADH + H+ in the cytosol. S-hydroxymethylglutathione dehydrogenase, encoded by SARO_RS04375 or SARO_RS04970 or SARO_RS19270.